De Novo Triacylglycerol Biosynthesis TG(a-25:0/8:0/i-20:0) (SMP0039108, PW040012)

Organism: Homo sapiens
Category: Metabolic

Description:
A triglyceride (TG, triacylglycerol, TAG, or triacylglyceride) is an ester derived from glycerol and three fatty acids. Triglycerides are the main constituents of body fat in humans and other animals, as well as vegetable fat. They are also present in the blood to enable the bidirectional transference of adipose fat and blood glucose from the liver, and are a major component of human skin oils. (Wikipedia) De novo biosynthesis of triglycerides is also known as the phosphatidic acid pathway, and it is mainly associated with the liver and adipose tissue. All membrane-localized enzymes are coloured dark green in the image. First, dihydroxyacetone phosphate (or glycerone phosphate) from glycolysis is used by the cytosolic enzyme glycerol-3-phosphate dehydrogenase [NAD(+)] to synthesize sn-glycerol 3-phosphate. Second, the mitochondrial outer membrane enzyme glycerol-3-phosphate acyltransferase esterifies an acyl-group to the sn-1 position of sn-glycerol 3-phosphate to form 1-acyl-sn-glycerol 3-phosphate (lysophosphatidic acid or LPA). The next three steps are localized to the endoplasmic reticulum membrane. The enzyme 1-acyl-sn-glycerol-3-phosphate acyltransferase converts LPA into phosphatidic acid (1,2-diacyl-sn-glycerol 3-phosphate) by esterifying an acyl-group to the sn-2 position of the glycerol backbone. Next, magnesium-dependent phosphatidate phosphatase catalyzes the conversion of phosphatidic acid into diacylglycerol. Last, the enzyme diacylglycerol O-acyltransferase synthesizes triacylglycerol from diacylglycerol and a fatty acyl-CoA.

Reactions:
1. NADH + Dihydroxyacetone phosphate + Hydrogen Ion => NAD + Glycerol 3-phosphate; catalysed by Glycerol-3-phosphate dehydrogenase [NAD(+)], cytoplasmic (GPD1)
2. Anteisopentacosanoyl-CoA + Glycerol 3-phosphate => Coenzyme A + LPA(a-25:0/0:0); catalysed by Glycerol-3-phosphate acyltransferase 1, mitochondrial (GPAM)
3. LPA(a-25:0/0:0) + Octanoyl-CoA => Coenzyme A + PA(a-25:0/8:0); catalysed by 1-acyl-sn-glycerol-3-phosphate acyltransferase alpha (AGPAT1)
4. Water + PA(a-25:0/8:0) => Phosphate + DG(a-25:0/8:0/0:0); catalysed by Phosphatidate phosphatase LPIN1 (LPIN1)
5. Isoeicosanoyl-CoA + DG(a-25:0/8:0/0:0) => Coenzyme A + TG(a-25:0/8:0/i-20:0); catalysed by Diacylglycerol O-acyltransferase 1 (DGAT1)

Linked pathways:
Glycolysis via Dihydroxyacetone phosphate

Proteins:
Glycerol-3-phosphate acyltransferase 1, mitochondrial (GPAM, Q9HCL2); Glycerol-3-phosphate dehydrogenase [NAD(+)], cytoplasmic (GPD1, P21695); 1-acyl-sn-glycerol-3-phosphate acyltransferase alpha (AGPAT1, Q99943); Diacylglycerol O-acyltransferase 1 (DGAT1, O75907); Phosphatidate phosphatase LPIN1 (LPIN1, Q14693)

Metabolites:
Anteisopentacosanoyl-CoA; Coenzyme A; DG(a-25:0/8:0/0:0); Dihydroxyacetone phosphate; Glycerol 3-phosphate; Hydrogen Ion; Isoeicosanoyl-CoA; LPA(a-25:0/0:0); NAD; NADH; Octanoyl-CoA; PA(a-25:0/8:0); Phosphate; TG(a-25:0/8:0/i-20:0); Water

References:
PMID 18238778, PMID 21873652, PMID 16214399, PMID 8944226, PMID 24549054, PMID 7772607, PMID 14702039, PMID 17974005